Organism: Escherichia coli O55:H7 str. CB9615
Category: Metabolite Pathway / Metabolic

Summary:
Phospholipids are membrane components in E. coli. The major phospholipids of E. coli are phosphatidylethanolamine, phosphatidylglycerol, and cardiolipin. All phospholipids contain sn-glycerol-3-phosphate esterified with fatty acids at the sn-1 and sn-2 positions. The reaction starts from a glycerone phosphate (dihydroxyacetone phosphate) produced in glycolysis. The glycerone phosphate is transformed into an sn-glycerol 3-phosphate (glycerol 3 phosphate) by NADPH-driven glycerol-3-phosphate dehydrogenase. sn-Glycerol 3-phosphate is transformed to a 1-acyl-sn-glycerol 3-phosphate (lysophosphatidic acid). This can be achieved by an sn-glycerol-3-phosphate acyltransferase that interacts either with a long-chain acyl-CoA or with an acyl-[acp]. The 1-acyl-sn-glycerol 3-phosphate is transformed into a 1,2-diacyl-sn-glycerol 3-phosphate (phosphatidic acid) through a 1-acylglycerol-3-phosphate O-acyltransferase. This compound is then converted into a CPD-diacylglycerol through a CTP phosphatidate cytididyltransferase. CPD-diacylglycerol can be transformed either into an L-1-phosphatidylserine or an L-1-phosphatidylglycerol-phosphate through a phosphatidylserine synthase or a phosphatidylglycerophosphate synthase, respectively. The L-1-phosphatidylserine transforms into L-1-phosphatidylethanolamine through a phosphatidylserine decarboxylase. On the other hand, L-1-phosphatidylglycerol-phosphate gets transformed into an L-1-phosphatidyl-glycerol through a phosphatidylglycerophosphatase. These 2 products combine to produce a cardiolipin and an ethanolamine. The L-1 phosphatidyl-glycerol can also interact with cardiolipin synthase resulting in a glycerol and a cardiolipin.

References:
PMID 8041620, PMID 9278503, PMID 16738553, PMID 10074094, PMID 6251087, PMID 6997313, PMID 1557036, PMID 2995358, PMID 2002065, PMID 9205837, PMID 3042771, PMID 7610040, PMID 3003065, PMID 8195097, PMID 9097040, PMID 2846511, PMID 8940025

Pathway: Phospholipid Biosynthesis CL(10:0/10:0/10:0/10:0) (SMP0566198)